EMBL GEMs Rhodobaca barguzinensis alga05: Methionine Metabolism
Organism: Rhodobaca barguzinensis alga05
19 reactions and 17 genes.
The model file names no subsystems; reactions are grouped by the subsystem or pathway that their identifiers have in BiGG, VMH, KEGG or MetaCyc, so a group may be only a fragment of its pathway.

1. Homoserine O trans acetylase (HSERTA), EC 2.3.1.31
   Acetyl-CoA + L-Homoserine ⇌ CoA + O Acetyl L homoserine  (cytosol)
   Genes: WP_071480547.1 or WP_071482115.1

2. O acetylhomoserine  thiol  lyase (AHSERL2), EC 2.5.1.49
   Hydrogen sulfide + O Acetyl L homoserine → Acetate + H+ + L-Homocysteine  (cytosol)
   Genes: WP_071482115.1

3. Adenosylhomocysteinase (AHCi), EC 3.3.1.1
   S-Adenosyl-L-homocysteine + H2O ⇌ Adenosine + L-Homocysteine  (cytosol)
   Genes: WP_071481905.1

4. Homocysteine S-methyltransferase (HCYSMT), EC 2.1.1.10
   S-Adenosyl-L-methionine + L-Homocysteine → S-Adenosyl-L-homocysteine + H+ + L-Methionine  (cytosol)
   Genes: WP_071479999.1

5. S-adenosylhomocysteine nucleosidase (AHCYSNS), EC 3.2.2.9
   S-Adenosyl-L-homocysteine + H2O → Adenine + S-Ribosyl-L-homocysteine  (cytosol)
   Genes: WP_071481569.1

6. Cytosine 5 methyltransferase (CYTOM), EC 2.1.1.37
   S-Adenosyl-L-methionine + Cytosine ⇌ S-Adenosyl-L-homocysteine + H+ + 5-Methylcytosine  (cytosol)

7. Methionine adenosyltransferase (METAT), EC 2.5.1.6
   ATP + H2O + L-Methionine → S-Adenosyl-L-methionine + Phosphate + Diphosphate  (cytosol)
   Genes: WP_071481539.1

8. Methionine g lyase (METGL), EC 4.4.1.11
   H2O + L-Methionine → 2-Oxobutanoate + Ammonium + Methanethiol  (cytosol)
   Genes: WP_071482012.1

9. Methionine oxidation (spontaneous) (METOX1s)
   Hydrogen peroxide + L-Methionine → H2O + L-Methionine Sulfoxide  (cytosol)
   Genes: none (spontaneous)

10. L-methionine-S-oxide reductase (METSOXR1), EC 1.8.4.14
   L-Methionine Sulfoxide + Reduced thioredoxin → H2O + L-Methionine + Oxidized thioredoxin  (cytosol)
   Genes: WP_071479375.1 or (WP_071468372.1 and WP_071481307.1) or (WP_071481307.1 and WP_071481616.1)

11. Methionine oxidation 2 (spontaneous) (METOX2s)
   Hydrogen peroxide + L-Methionine → H2O + L-methionine-R-sulfoxide  (cytosol)
   Genes: none (spontaneous)

12. L-methionine-R-sulfoxide reductase (METSOXR2), EC 1.8.4.14
   L-methionine-R-sulfoxide + Reduced thioredoxin → H2O + L-Methionine + Oxidized thioredoxin  (cytosol)
   Genes: WP_071479375.1 or WP_071482071.1 or (WP_071468372.1 and WP_071482071.1) or (WP_071481616.1 and WP_071482071.1)

13. Methionine synthase (METS), EC 2.1.1.13
   5-Methyltetrahydrofolate + L-Homocysteine → H+ + L-Methionine + 5,6,7,8-Tetrahydrofolate  (cytosol)
   Genes: WP_071480512.1 or WP_071480903.1 or WP_071481586.1

14. Homoserine O-succinyltransferase (HSST), EC 2.3.1.46
   L-Homoserine + Succinyl-CoA → CoA + O-Succinyl-L-homoserine  (cytosol)
   Genes: WP_071480547.1

15. O-succinylhomoserine lyase (L-cysteine) (SHSL1), EC 2.5.1.48
   L-Cysteine + O-Succinyl-L-homoserine → L-Cystathionine + H+ + Succinate  (cytosol)
   Genes: WP_071482012.1 or WP_071482115.1 or (WP_071480387.1 and WP_071482012.1)

16. Cystathionine g lyase (CYSTGL), EC 4.4.1.1
   L-Cystathionine + H2O → 2-Oxobutanoate + L-Cysteine + Ammonium  (cytosol)
   Genes: WP_071482012.1

17. Cystathionine b-lyase (CYSTL), EC 4.4.1.8
   L-Cystathionine + H2O → L-Homocysteine + Ammonium + Pyruvate  (cytosol)
   Genes: WP_071479204.1 or WP_071482115.1

18. O-succinylhomoserine lyase (H2S) (SHSL2r), EC 2.5.1.48
   Hydrogen sulfide + O-Succinyl-L-homoserine → H+ + L-Homocysteine + Succinate  (cytosol)
   Genes: WP_071482012.1 or WP_071482115.1

19. O succinylhomoserine lyase  elimination   reversible (SHSL4r), EC 4.2.99.9
   H2O + O-Succinyl-L-homoserine → 2-Oxobutanoate + H+ + Ammonium + Succinate  (cytosol)
   Genes: WP_071482012.1 or (WP_071480387.1 and WP_071482012.1)

Genes: WP_071481905.1, WP_071481569.1, WP_071482115.1, WP_071482012.1, WP_071479204.1, WP_071479999.1, WP_071480547.1, WP_071481539.1, WP_071480512.1, WP_071480903.1, WP_071481586.1, WP_071479375.1, WP_071468372.1, WP_071481307.1, WP_071481616.1, WP_071482071.1, WP_071480387.1